# Sphingolipid metabolism - Pseudomonas aeruginosa NCGM2.S1
KEGG pathway pnc00600
Organism: Pseudomonas aeruginosa NCGM2.S1 (Prokaryotes > Bacteria > other Gammaproteobacteria > Pseudomonas)
Projected from a reference pathway through KEGG orthologs, so not all of it need apply to this organism.
Class: Metabolism > Lipid metabolism

Reactions:
  N-Acylsphingosine => Sphingosine. N-Acylsphingosine + H2O <=> Fatty acid + Sphingosine (R01494, EC 3.5.1.23). Catalysed by neutral ceramidase: NCGM2_1619.
  Dihydroceramide => Sphinganine. Dihydroceramide + H2O <=> Fatty acid + Sphinganine (R06518, EC 3.5.1.23). Catalysed by neutral ceramidase: NCGM2_1619.
  Phytoceramide => Phytosphingosine. Phytoceramide + H2O <=> Fatty acid + Phytosphingosine (R06528, EC 3.5.1.23). Catalysed by neutral ceramidase: NCGM2_1619.
  Sulfatide => Galactosylceramide. Sulfatide + H2O <=> Galactosylceramide + Sulfate (R04856, EC 3.1.6.1). Catalysed by arylsulfatase: atsA (NCGM2_0191).
